Pathway: Novobiocin biosynthesis - Helicobacter pylori 51
KEGG pathway hpd00401
Organism: Helicobacter pylori 51 (Prokaryotes > Bacteria > Campylobacterota > Helicobacter)
Genes are placed on KEGG's reference pathway by orthology. The organism may not use every step.
Class: Metabolism > Biosynthesis of other secondary metabolites

Reactions:
- L-Tyrosine <=> 3-(4-Hydroxyphenyl)pyruvate. L-Tyrosine + 2-Oxoglutarate <=> 3-(4-Hydroxyphenyl)pyruvate + L-Glutamate (R00734, EC 2.6.1.1). Catalysed by aspartate aminotransferase: aspB (KHP_0651).
- Prephenate => 3-(4-Hydroxyphenyl)pyruvate. Prephenate + NAD+ <=> 3-(4-Hydroxyphenyl)pyruvate + CO2 + NADH + H+ (R01728, EC 1.3.1.12). Catalysed by prephenate dehydrogenase: tyrA (KHP_0023).
